AGORA2 Staphylococcus aureus M0547: Cell wall biosynthesis
Organism: Staphylococcus aureus M0547
74 reactions and 33 genes.

1. CDP-glycerol polyglycerophosphate glycerophosphotransferase
   N-Acetyl-beta-D-mannosaminyl-1,4-N-acetyl-D- glucosaminyldiphosphoundecaprenol + 45 CDPglycerol ⇌ 45 CMP + 45 H+ + Prenol-45n teichoic acid  (cytosol)
   Genes: unknown gene and U1U_RS11005

2. D-alanine-polyphosphoribitol ligase
   45 D-alanine + 45 ATP + Prenol-45n teichoic acid → 45 AMP + 45 H2O + 45 Diphosphate + Prenol-45n teichoic acid-alanine substituted  (cytosol)
   Genes: U1U_RS12375 and U1U_RS12380 and U1U_RS12365 and U1U_RS12370

3. Teichoic acid D-alanine substituted export
   Peptidoglycan polymer (n-1 subunits) + Prenol-45n teichoic acid-alanine substituted ⇌ glycerol teichoic acid (n=45), linked, D-ala substituted + Undecaprenyl phosphate  (cytosol)
   Genes: (U1U_RS10995 or U1U_RS17530) and (U1U_RS17525 or U1U_RS11000)

4. UDP-N-acetylglucosamine:undecaprenylphosphate N-acetylglucosamine -1-phosphate transferase, EC 2.7.8.33
   UDP-N-acetyl-alpha-D-glucosamine(2-) + Undecaprenyl phosphate → UMP + Undecaprenyl diphospho N-acetyl-glucosamine  (cytosol)
   Genes: U1U_RS11540

5. Minor teichoic acid synthesis (n=30)
   H2O + 30 UDP-N-acetyl-D-galactosamine(2-) + 30 UDPglucose ⇌ minor teichoic acid (acetylgalactosamine glucose phosphate, n=30) + 30 UDP + 30 UMP  (cytosol)

6. teichuronic acid n=45 unlinked GalNAc-GlcA repeated
   45 UDP-N-acetyl-D-galactosamine(2-) + 45 UDP-D-glucuronate ⇌ 45 H+ + teichuronic acid (GlcA + GalNac, 45 repeating unit) + 45 UDP + 45 UMP  (cytosol)
   Genes: unknown genes and U1U_RS08535 and unknown genes

7. phospho-N-acetylmuramoyl-pentapeptide-transferase (gamma-glutamate), EC 2.7.8.13
   UDP-N-acetylmuramoyl-L-alanyl-gamma-D-glutamyl-L-lysyl-D-alanyl-D-alanine + Undecaprenyl phosphate → Undecaprenyl-diphospho-N-acetylmuramoyl-L-alanyl-gamma-D-glutamyl-L-lysyl-D-alanyl-D-alanine + UMP  (cytosol)
   Genes: U1U_RS13680

8. UDP-N-acetylglucosamine-N-acetylmuramyl-(pentapeptide)pyrophosphoryl-undecaprenol N-acetylglucosamine transferase, EC 2.4.1.227
   Undecaprenyl-diphospho-N-acetylmuramoyl-L-alanyl-gamma-D-glutamyl-L-lysyl-D-alanyl-D-alanine + UDP-N-acetyl-alpha-D-glucosamine(2-) → H+ + Undecaprenyl-diphospho-N-acetylmuramoyl-(N-acetylglucosamine)-L-alanyl-gamma-D-glutamyl-L-lysyl-D-alanyl-D-alanine + UDP  (cytosol)
   Genes: U1U_RS14850

9. glutamine synthetase (uaaGgla), EC 6.3.1.2
   ATP + Ammonium + Undecaprenyl-diphospho-N-acetylmuramoyl-(N-acetylglucosamine)-L-alanyl-gamma-D-glutamyl-L-lysyl-D-alanyl-D-alanine → ADP + H+ + phosphate + Undecaprenyl-diphospho-N-acetylmuramoyl-(N-acetylglucosamine)-L-alanyl-D-isoglutaminyl-L-lysyl-D-alanyl-D-alanine  (cytosol)
   Genes: U1U_RS14310

10. phospho-N-acetylmuramoyl-pentapeptide-transferase (meso-2,6-diaminopimelate), EC 2.7.8.13
   Undecaprenyl phosphate + UDP-N-acetylmuramoyl-L-alanyl-D-glutamyl-meso-2,6-diaminopimeloyl-D-alanyl-D-alanine → Undecaprenyl-diphospho-N-acetylmuramoyl-L-alanyl-D-glutamyl-meso-2,6-diaminopimeloyl-D-alanyl-D-alanine + UMP  (cytosol)
   Genes: U1U_RS13680

11. UDP-N-acetylglucosamine-N-acetylmuramyl-(pentapeptide)pyrophosphoryl-undecaprenol N-acetylglucosamine transferase, EC 2.4.1.227
   UDP-N-acetyl-alpha-D-glucosamine(2-) + Undecaprenyl-diphospho-N-acetylmuramoyl-L-alanyl-D-glutamyl-meso-2,6-diaminopimeloyl-D-alanyl-D-alanine → H+ + Undecaprenyl-diphospho-N-acetylmuramoyl-(N-acetylglucosamine)-L-ala-D-glu-meso-2,6-diaminopimeloyl-D-ala-D-ala + UDP  (cytosol)
   Genes: U1U_RS14850

12. glutamine synthetase (uaagmda), EC 6.3.1.2
   ATP + Ammonium + Undecaprenyl-diphospho-N-acetylmuramoyl-(N-acetylglucosamine)-L-ala-D-glu-meso-2,6-diaminopimeloyl-D-ala-D-ala → ADP + H+ + phosphate + Undecaprenyl-diphospho-N-acetylmuramoyl-(N-acetylglucosamine)-L-alanyl-D-glutaminyl-meso-2,6-diaminopimeloyl-D-alanyl-D-alanine  (cytosol)
   Genes: U1U_RS14310

13. Peptidoglycan subunit synthesis
   Peptidoglycan polymer (n-1 subunits) + H+ + Undecaprenyl-diphospho-N-acetylmuramoyl-(N-acetylglucosamine)-L-ala-D-glu-meso-2,6-diaminopimeloyl-D-ala-D-ala → Peptidoglycan polymer (n subunits) + CO2 + Undecaprenyl diphosphate  (cytosol)
   Genes: U1U_RS15000 or U1U_RS16650

14. undecaprenyl-diphosphatase, EC 3.6.1.27
   H2O + Undecaprenyl diphosphate → H+ + phosphate + Undecaprenyl phosphate  (cytosol)
   Genes: U1U_RS11225 or U1U_RS17870

15. Teichoic acid glucose substituted export
   Peptidoglycan polymer (n-1 subunits) + Prenol-45n teichoic acid-glucose substituted ⇌ glycerol teichoic acid (n=45), linked, glucose substituted + Undecaprenyl phosphate  (cytosol)
   Genes: (U1U_RS17530 or U1U_RS10995) and (U1U_RS17525 or U1U_RS11000)

16. Teichoic acid unsubstituted export
   Peptidoglycan polymer (n-1 subunits) + Prenol-45n teichoic acid ⇌ glycerol teichoic acid (n=45), linked, unsubstituted + Undecaprenyl phosphate  (cytosol)
   Genes: (U1U_RS10995 or U1U_RS17530) and (U1U_RS11000 or U1U_RS17525)

17. Polyglycerol-phosphate alpha-glucosyltransferase
   Prenol-45n teichoic acid + 45 UDPglucose ⇌ 45 H+ + Prenol-45n teichoic acid-glucose substituted + 45 UDP  (cytosol)
   Genes: U1U_RS18420 or U1U_RS10645 or U1U_RS10640

18. glucosamine-1-phosphate N-acetyltransferase, EC 2.3.1.157
   Acetyl-CoA + D-Glucosamine 1-phosphate → N-Acetyl-D-glucosamine 1-phosphate + CoA + H+  (cytosol)
   Genes: 1158686.3.1240_5_4.peg

19. glutamine synthetase (uaaAgld), EC 6.3.1.2
   ATP + Ammonium + Undecaprenyl-diphospho-N-acetylmuramoyl-(N-acetylglucosamine)-L-alanyl-D-glutamyl-L-lysyl-D-alanyl-D-alanine → ADP + H+ + phosphate + Undecaprenyl-diphospho-N-acetylmuramoyl-(N-acetylglucosamine)-L-alanyl-D-glutaminyl-L-lysyl-D-alanyl-D-alanine  (cytosol)
   Genes: U1U_RS14310

20. Hexadecanoyl(palmitoyl)-glycerol-3-phosphate O-acyltransferase
   Glycerol 3-phosphate + fa6coa,Iso-C16:0 CoA Isohexadecanoyl-CoA ⇌ 1-hexadecanoyl-sn-glycerol 3-phosphate + CoA  (cytosol)
   Genes: U1U_RS13910 and U1U_RS14535

21. isoheptadecanoyl-UDP-glucosyltransferase (monoglucosyl)
   1,2-Diisoheptadecanoyl-sn-glycerol + UDPglucose ⇌ H+ + Monoglucosyl-1,2 diisoheptadecanoylglycerol + UDP  (cytosol)
   Genes: U1U_RS12775

22. isoheptadecanoyl-UDP-glucosyltransferase (diglucosyl)
   Monoglucosyl-1,2 diisoheptadecanoylglycerol + UDPglucose ⇌ Diglucosyl-1,2 diisoheptadecanoylglycerol + H+ + UDP  (cytosol)
   Genes: U1U_RS12775

23. isoheptadecanoyl-lipoteichoic acid synthesis (n=24), linked, unsubstituted, EC 2.7.8.12
   24 CDPglycerol + Diglucosyl-1,2 diisoheptadecanoylglycerol ⇌ 24 CMP + 24 H+ + Isoheptadecanoyllipoteichoic acid (n=24), linked, unsubstituted  (cytosol)

24. Isoheptadecanoyl-lipoteichoic acid synthesis n=24 linked glucose substituted
   Isoheptadecanoyllipoteichoic acid (n=24), linked, unsubstituted + 24 UDPglucose ⇌ 24 H+ + Isoheptadecanoyllipoteichoic acid (n=24), linked, glucose substituted + 24 UDP  (cytosol)
   Genes: U1U_RS18420 or U1U_RS10645 or U1U_RS10640

25. Isoheptadecanoyl-lipoteichoic acid synthesis n=24 unlinked D-alanine substituted
   24 D-alanine + 24 ATP + Isoheptadecanoyllipoteichoic acid (n=24), linked, unsubstituted → 24 AMP + 24 H2O + Isoheptadecanoyllipoteichoic acid (n=24), linked, D-alanine substituted + 24 Diphosphate  (cytosol)
   Genes: U1U_RS12380

26. isoheptadecanoyl-lipoteichoic acid synthesis (n=24), linked, N-acetylglucosamine substituted, EC 2.7.8.-
   Isoheptadecanoyllipoteichoic acid (n=24), linked, unsubstituted + 24 UDP-N-acetyl-alpha-D-glucosamine(2-) ⇌ 24 H+ + Isoheptadecanoyllipoteichoic acid (n=24), linked, N-acetyl-D-glucosamine + 24 UDP  (cytosol)
   Genes: U1U_RS11540

27. isopentadecanoyl-UDP-glucosyltransferase (monoglucosyl)
   1,2-Diisopentadecanoyl-sn-glycerol + UDPglucose ⇌ H+ + Monoglucosyl-1,2 diisopentadecanoylglycerol + UDP  (cytosol)
   Genes: U1U_RS12775

28. isopentadecanoyl-UDP-glucosyltransferase (diglucosyl)
   Monoglucosyl-1,2 diisopentadecanoylglycerol + UDPglucose ⇌ Diglucosyl-1,2 diisopentadecanoylglycerol + H+ + UDP  (cytosol)
   Genes: U1U_RS12775

29. isotetradecanoyl-UDP-glucosyltransferase (monoglucosyl)
   1,2-Diisotetradecanoyl-sn-glycerol + UDPglucose ⇌ H+ + Monoglucosyl-1,2 diisotetradecanoylglycerol + UDP  (cytosol)
   Genes: U1U_RS12775

30. isotetradecanoyl-UDP-glucosyltransferase (diglucosyl)
   Monoglucosyl-1,2 diisotetradecanoylglycerol + UDPglucose ⇌ Diglucosyl-1,2 diisotetradecanoylglycerol + H+ + UDP  (cytosol)
   Genes: U1U_RS12775

31. isohexadecanoyl-UDP-glucosyltransferase (monoglucosyl)
   1,2-Diisohexadecanoyl-sn-glycerol + UDPglucose ⇌ H+ + Monoglucosyl-1,2 diisohexadecanoylglycerol + UDP  (cytosol)
   Genes: U1U_RS12775

32. isohexadecanoyl-UDP-glucosyltransferase (diglucosyl)
   Monoglucosyl-1,2 diisohexadecanoylglycerol + UDPglucose ⇌ Diglucosyl-1,2 diisohexadecanoylglycerol + H+ + UDP  (cytosol)
   Genes: U1U_RS12775

33. Myristoyl-UDP-glucosyltransferase monoglucosyl
   1,2-Diacyl-sn-glycerol (ditetradecanoyl, n-C14:0) + UDPglucose ⇌ H+ + Monoglucosyl-1,2 dimyristoylglycerol + UDP  (cytosol)
   Genes: U1U_RS12775

34. Myristoyl-UDP-glucosyltransferase diglucosyl
   Monoglucosyl-1,2 dimyristoylglycerol + UDPglucose ⇌ Diglucosyl-1,2 dimyristoylglycerol + H+ + UDP  (cytosol)
   Genes: U1U_RS12775

35. phosphoglucosamine mutase, EC 5.4.2.10
   D-Glucosamine 1-phosphate ⇌ D-Glucosamine 6-phosphate  (cytosol)
   Genes: 1158686.3.222_3.peg or 1158686.3.549_3.peg

36. Palmitoyl-UDP-glucosyltransferase monoglucosyl
   1,2-Diacyl-sn-glycerol (dihexadecanoyl, n-C16:0) + UDPglucose ⇌ H+ + Monoglucosyl-1,2 dipalmitoylglycerol + UDP  (cytosol)
   Genes: U1U_RS12775

37. Palmitoyl-UDP-glucosyltransferase diglucosyl
   Monoglucosyl-1,2 dipalmitoylglycerol + UDPglucose ⇌ Diglucosyl-1,2 dipalmitoylglycerol + H+ + UDP  (cytosol)
   Genes: U1U_RS12775

38. Stearoyl-glycerol-3-phosphate O-acyltransferase
   Glycerol 3-phosphate + Stearoyl-CoA (n-C18:0CoA) → 1-octadecanoyl-sn-glycerol 3-phosphate + CoA  (cytosol)
   Genes: U1U_RS13910 and U1U_RS14535

39. Stearoyl-UDP-glucosyltransferase monoglucosyl
   1,2-Diacyl-sn-glycerol (dioctadecanoyl, n-C18:0) + UDPglucose → H+ + Monoglucosyl-1,2 distearoylglycerol + UDP  (cytosol)
   Genes: U1U_RS12775

40. Stearoyl-UDP-glucosyltransferase diglucosyl
   Monoglucosyl-1,2 distearoylglycerol + UDPglucose → Diglucosyl-1,2 distearoylglycerol + H+ + UDP  (cytosol)
   Genes: U1U_RS12775

41. stearoyl-lipoteichoic acid synthesis (n=24), linked, unsubstituted, EC 2.7.8.12
   24 CDPglycerol + Diglucosyl-1,2 distearoylglycerol ⇌ 24 CMP + 24 H+ + Stearoyllipoteichoic acid (n=24), linked, unsubstituted  (cytosol)

42. Stearoyl-lipoteichoic acsd synthesis n=24 linked glucose substituted
   Stearoyllipoteichoic acid (n=24), linked, unsubstituted + 24 UDPglucose ⇌ 24 H+ + Stearoyllipoteichoic acid (n=24), linked, glucose substituted + 24 UDP  (cytosol)
   Genes: U1U_RS18420 or U1U_RS10645 or U1U_RS10640

43. Stearoyl-lipoteichoic acid synthesis n=24 unlinked D-alanine substituted
   24 D-alanine + 24 ATP + Stearoyllipoteichoic acid (n=24), linked, unsubstituted → 24 AMP + 24 H2O + 24 Diphosphate + Stearoyllipoteichoic acid (n=24), linked, D-alanine substituted  (cytosol)
   Genes: U1U_RS12380

44. stearoyl-lipoteichoic acid synthesis (n=24), linked, N-acetylglucosamine substituted, EC 2.7.8.-
   Stearoyllipoteichoic acid (n=24), linked, unsubstituted + 24 UDP-N-acetyl-alpha-D-glucosamine(2-) ⇌ 24 H+ + Stearoyllipoteichoic acid (n=24), linked, N-acetyl-D-glucosamine + 24 UDP  (cytosol)
   Genes: U1U_RS11540

45. Tetradecanoyl-CoA(myristoyl)-glycerol-3-phosphate O-acyltransferase
   Glycerol 3-phosphate + Tetradecanoyl-CoA (n-C14:0CoA) ⇌ 1-tetradecanoyl-sn-glycerol 3-phosphate + CoA  (cytosol)
   Genes: U1U_RS14535 and U1U_RS13910

46. anteisoheptadecanoyl-lipoteichoic acid synthesis (n=24), linked, unsubstituted, EC 2.7.8.12
   24 CDPglycerol + Diglucosyl-1,2 dianteisoheptadecanoylglycerol ⇌ Anteisoheptadecanoyllipoteichoic acid (n=24), linked, unsubstituted + 24 CMP + 24 H+  (cytosol)

47. Anteisoheptadecanoyl-lipoteichoic acid synthesis n=24 linked glucose substituted
   Anteisoheptadecanoyllipoteichoic acid (n=24), linked, unsubstituted + 24 UDPglucose ⇌ Anteisoheptadecanoyllipoteichoic acid (n=24), linked, glucose substituted + 24 H+ + 24 UDP  (cytosol)
   Genes: U1U_RS10645 or U1U_RS10640 or U1U_RS18420

48. Anteisoheptadecanoyl-lipoteichoic acid synthesis n=24 unlinked D-alanine substituted
   Anteisoheptadecanoyllipoteichoic acid (n=24), linked, unsubstituted + 24 D-alanine + 24 ATP → Anteisoheptadecanoyllipoteichoic acid (n=24), linked, D-alanine substituted + 24 AMP + 24 H2O + 24 Diphosphate  (cytosol)
   Genes: U1U_RS12380

49. anteisoheptadecanoyl-lipoteichoic acid synthesis (n=24), linked, N-acetylglucosamine substituted, EC 2.7.8.-
   Anteisoheptadecanoyllipoteichoic acid (n=24), linked, unsubstituted + 24 UDP-N-acetyl-alpha-D-glucosamine(2-) ⇌ Anteisoheptadecanoyllipoteichoic acid (n=24), linked, N-acetyl-D-glucosamine + 24 H+ + 24 UDP  (cytosol)
   Genes: U1U_RS11540

50. Myristoyl-lipoteichoic acid synthesis n=24 linked glucose substituted
   Myristoyllipoteichoic acid (n=24), linked, unsubstituted + 24 UDPglucose ⇌ 24 H+ + Myristoyllipoteichoic acid (n=24), linked, glucose substituted + 24 UDP  (cytosol)
   Genes: U1U_RS10640 or U1U_RS10645 or U1U_RS18420

51. Palmitoyl-lipoteichoic acid synthesis n=24 linked glucose substituted
   Palmitoyllipoteichoic acid (n=24), linked, unsubstituted + 24 UDPglucose ⇌ 24 H+ + Palmitoyllipoteichoic acid (n=24), linked, glucose substituted + 24 UDP  (cytosol)
   Genes: U1U_RS10640 or U1U_RS10645 or U1U_RS18420

52. Anteisopentadecanoyl-lipoteichoic acid synthesis n=24 linked glucose substituted
   Anteisopentadecanoyllipoteichoic acid (n=24), linked, unsubstituted + 24 UDPglucose ⇌ Anteisopentadecanoyllipoteichoic acid (n=24), linked, glucose substituted + 24 H+ + 24 UDP  (cytosol)
   Genes: U1U_RS18420 or U1U_RS10640 or U1U_RS10645

53. Isotetradecanoyl-lipoteichoic acid synthesis n=24 linked glucose substituted
   Isotetradecanoyllipoteichoic acid (n=24), linked, unsubstituted + 24 UDPglucose ⇌ 24 H+ + Isotetradecanoyllipoteichoic acid (n=24), linked, glucose substituted + 24 UDP  (cytosol)
   Genes: U1U_RS18420 or U1U_RS10645 or U1U_RS10640

54. Isopentadecanoyl-lipoteichoic acid synthesis n=24 linked glucose substituted
   Isopentadecanoyllipoteichoic acid (n=24), linked, unsubstituted + 24 UDPglucose ⇌ 24 H+ + Isopentadecanoyllipoteichoic acid (n=24), linked, glucose substituted + 24 UDP  (cytosol)
   Genes: U1U_RS10640 or U1U_RS10645 or U1U_RS18420

55. Isohexadecanoyl-lipoteichoic acid synthesis n=24 linked glucose substituted
   Isohexadecanoyllipoteichoic acid (n=24), linked, unsubstituted + 24 UDPglucose ⇌ 24 H+ + Isohexadecanoyllipoteichoic acid (n=24), linked, glucose substituted + 24 UDP  (cytosol)
   Genes: U1U_RS10645 or U1U_RS10640 or U1U_RS18420

56. Myristoyl-lipoteichoic acid synthesis n=24 unlinked D-alanine substituted
   24 D-alanine + 24 ATP + Myristoyllipoteichoic acid (n=24), linked, unsubstituted → 24 AMP + 24 H2O + Myristoyllipoteichoic acid (n=24), linked, D-alanine substituted + 24 Diphosphate  (cytosol)
   Genes: U1U_RS12380

57. Palmitoyl-lipoteichoic acid synthesis n=24 unlinked D-alanine substituted
   24 D-alanine + 24 ATP + Palmitoyllipoteichoic acid (n=24), linked, unsubstituted → 24 AMP + 24 H2O + Palmitoyllipoteichoic acid (n=24), linked, D-alanine substituted + 24 Diphosphate  (cytosol)
   Genes: U1U_RS12380

58. Anteisopentadecanoyl-lipoteichoic acid synthesis n=24 unlinked D-alanine substituted
   Anteisopentadecanoyllipoteichoic acid (n=24), linked, unsubstituted + 24 D-alanine + 24 ATP → Anteisopentadecanoyllipoteichoic acid (n=24), linked, D-alanine substituted + 24 AMP + 24 H2O + 24 Diphosphate  (cytosol)
   Genes: U1U_RS12380

59. Isotetradecanoyl-lipoteichoic acid synthesis n=24 unlinked D-alanine substituted
   24 D-alanine + 24 ATP + Isotetradecanoyllipoteichoic acid (n=24), linked, unsubstituted → 24 AMP + 24 H2O + Isotetradecanoyllipoteichoic acid (n=24), linked, D-alanine substituted + 24 Diphosphate  (cytosol)
   Genes: U1U_RS12380

60. Isopentadecanoyl-lipoteichoic acid synthesis n=24 unlinked D-alanine substituted
   24 D-alanine + 24 ATP + Isopentadecanoyllipoteichoic acid (n=24), linked, unsubstituted → 24 AMP + 24 H2O + Isopentadecanoyllipoteichoic acid (n=24), linked, D-alanine substituted + 24 Diphosphate  (cytosol)
   Genes: U1U_RS12380

61. Isohexadecanoyl-lipoteichoic acid synthesis n=24 unlinked D-alanine substituted
   24 D-alanine + 24 ATP + Isohexadecanoyllipoteichoic acid (n=24), linked, unsubstituted → 24 AMP + 24 H2O + Isohexadecanoyllipoteichoic acid (n=24), linked, D-alanine substituted + 24 Diphosphate  (cytosol)
   Genes: U1U_RS12380

62. myristoyl-lipoteichoic acid synthesis (n=24), linked, N-acetylglucosamine substituted, EC 2.7.8.-
   Myristoyllipoteichoic acid (n=24), linked, unsubstituted + 24 UDP-N-acetyl-alpha-D-glucosamine(2-) ⇌ 24 H+ + Myristoyllipoteichoic acid (n=24), linked, N-acetyl-D-glucosamine + 24 UDP  (cytosol)
   Genes: U1U_RS11540

63. palmitoyl-lipoteichoic acid synthesis (n=24), linked, N-acetylglucosamine substituted, EC 2.7.8.-
   Palmitoyllipoteichoic acid (n=24), linked, unsubstituted + 24 UDP-N-acetyl-alpha-D-glucosamine(2-) ⇌ 24 H+ + Palmitoyllipoteichoic acid (n=24), linked, N-acetyl-D-glucosamine + 24 UDP  (cytosol)
   Genes: U1U_RS11540

64. anteisopentadecanoyl-lipoteichoic acid synthesis (n=24), linked, N-acetylglucosamine substituted, EC 2.7.8.-
   Anteisopentadecanoyllipoteichoic acid (n=24), linked, unsubstituted + 24 UDP-N-acetyl-alpha-D-glucosamine(2-) ⇌ Anteisopentadecanoyllipoteichoic acid (n=24), linked, N-acetyl-D-glucosamine + 24 H+ + 24 UDP  (cytosol)
   Genes: U1U_RS11540

65. isotetradecanoyl-lipoteichoic acid synthesis (n=24), linked, N-acetylglucosamine substituted, EC 2.7.8.-
   Isotetradecanoyllipoteichoic acid (n=24), linked, unsubstituted + 24 UDP-N-acetyl-alpha-D-glucosamine(2-) ⇌ 24 H+ + Isotetradecanoyllipoteichoic acid (n=24), linked, N-acetyl-D-glucosamine + 24 UDP  (cytosol)
   Genes: U1U_RS11540

66. isopentadecanoyl-lipoteichoic acid synthesis (n=24), linked, N-acetylglucosamine substituted, EC 2.7.8.-
   Isopentadecanoyllipoteichoic acid (n=24), linked, unsubstituted + 24 UDP-N-acetyl-alpha-D-glucosamine(2-) ⇌ 24 H+ + Isopentadecanoyllipoteichoic acid (n=24), linked, N-acetyl-D-glucosamine + 24 UDP  (cytosol)
   Genes: U1U_RS11540

67. isohexadecanoyl-lipoteichoic acid synthesis (n=24), linked, N-acetylglucosamine substituted, EC 2.7.8.-
   Isohexadecanoyllipoteichoic acid (n=24), linked, unsubstituted + 24 UDP-N-acetyl-alpha-D-glucosamine(2-) ⇌ 24 H+ + Isohexadecanoyllipoteichoic acid (n=24), linked, N-acetyl-D-glucosamine + 24 UDP  (cytosol)
   Genes: U1U_RS11540

68. UDP-N-acetylenolpyruvoylglucosamine reductase, EC 1.1.1.158
   H+ + NADPH + UDP-N-acetyl-3-O-(1-carboxyvinyl)-D-glucosamine → NADP+ + UDP-N-acetylmuramate  (cytosol)
   Genes: U1U_RS11495

69. UDP-N-acetylmuramoyl-L-alanine synthetase, EC 6.3.2.8
   L-alanine + ATP + UDP-N-acetylmuramate → ADP + H+ + phosphate + UDP-N-acetylmuramoyl-L-alanine  (cytosol)
   Genes: U1U_RS16700

70. UDP-N-acetylmuramoyl-L-alanyl-D-glutamate synthetase, EC 6.3.2.9
   ATP + D-Glutamate + UDP-N-acetylmuramoyl-L-alanine → ADP + H+ + phosphate + UDP-N-acetylmuramoyl-L-alanyl-D-glutamate  (cytosol)
   Genes: U1U_RS13685

71. UDP-N-acetylmuramoyl-L-alanyl-D-glutamyl-meso-2,6-diaminopimelate synthetase, EC 6.3.2.13
   meso-2,6-Diaminoheptanedioate + ATP + UDP-N-acetylmuramoyl-L-alanyl-D-glutamate → ADP + H+ + phosphate + UDP-N-acetylmuramoyl-L-alanyl-D-gamma-glutamyl-meso-2,6-diaminopimelate  (cytosol)

72. UDP-N-acetylmuramoyl-L-alanyl-D-glutamyl-meso-2,6-diaminopimeloyl-D-alanyl-D-alanine synthetase, EC 6.3.2.15
   D-Alanyl-D-alanine + ATP + UDP-N-acetylmuramoyl-L-alanyl-D-gamma-glutamyl-meso-2,6-diaminopimelate → ADP + H+ + phosphate + UDP-N-acetylmuramoyl-L-alanyl-D-glutamyl-meso-2,6-diaminopimeloyl-D-alanyl-D-alanine  (cytosol)

73. Undecaprenyl diphosphate synthase, EC 2.5.1.31
   Farnesyl diphosphate + 8 Isopentenyl diphosphate → 8 Diphosphate + Undecaprenyl diphosphate  (cytosol)
   Genes: U1U_RS14070

74. URFGTT, EC 2.1.1.-
   2-Octaprenyl-6-methoxy-1,4-benzoquinone + S-Adenosyl-L-methionine → 2-Octaprenyl-3-methyl-6-methoxy-1,4-benzoquinone + S-Adenosyl-L-homocysteine + H+  (cytosol)
   Genes: 1158686.3.1026_13.peg or 1158686.3.2207_13.peg

Genes: U1U_RS11540, U1U_RS12375, U1U_RS12380, U1U_RS12365, U1U_RS12370, U1U_RS11005, 1158686.3.1240_5_4.peg, U1U_RS14310, U1U_RS13910, U1U_RS14535, U1U_RS12775, U1U_RS13680, U1U_RS15000, U1U_RS16650, 1158686.3.222_3.peg, 1158686.3.549_3.peg, U1U_RS18420, U1U_RS10645, U1U_RS10640, U1U_RS10995, U1U_RS17530, U1U_RS17525, U1U_RS11000, U1U_RS08535, U1U_RS14850, U1U_RS13685, U1U_RS16700, U1U_RS11495, U1U_RS11225, U1U_RS17870, U1U_RS14070, 1158686.3.1026_13.peg, 1158686.3.2207_13.peg